Path2Models BMID000000141348: Ether lipid metabolism
Organism: Stenotrophomonas maltophilia (strain K279a)
6 reactions and 2 genes.
The model assigns no subsystems; reactions are grouped by the KEGG pathway of their KEGG reaction, so a group may be only a fragment of its pathway. Arrows are two-way because the pipeline did not curate directions.

reaction | equation | compartment | EC | gene rule | PMID
MNXR47457_i: Plasmanylcholine 2-acylhydrolase | 1-alkyl-sn-glycero-3-phosphocholine + fatty acid anion <=> 2-acyl-1-alkyl-sn-glycero-3-phosphocholine + H2O | intracellular | 3.1.1.4 | Smlt3218 | -
MNXR7814_i: Acyl-CoA:1-alkyl-sn-glycero-3-phosphocholine O-acyltransferase | 1-alkyl-sn-glycero-3-phosphocholine + acyl-CoA <=> CoA + 2-acyl-1-alkyl-sn-glycero-3-phosphocholine | intracellular | 2.3.1.23, 2.3.1.63 | Smlt3218 | -
MNXR36416_i: Plasmenylethanolamine 2-acylhydrolase | 1-(alk-1-enyl)-sn-glycero-3-phosphoethanolamine + fatty acid anion <=> 1-(alk-1-enyl)-2-acyl-sn-glycero-3-phosphoethanolamine + H2O | intracellular | 3.1.1.4 | Smlt3218 | -
MNXR17265_i: Plasmenylethanolamine ethanolamine phosphohydrolase | H(+) + phosphoethanolamine + 1-O-(alk-1-enyl)-2-O-acylglycerol <=> 1-(alk-1-enyl)-2-acyl-sn-glycero-3-phosphoethanolamine + H2O | intracellular | 3.1.4.3 | Smlt1755 | -
MNXR26371_i: Acyl-CoA:1-alkenylglycerophosphoethanolamine O-acyltransferase | CoA + 1-(alk-1-enyl)-2-acyl-sn-glycero-3-phosphoethanolamine <=> acyl-CoA + 1-(alk-1-enyl)-sn-glycero-3-phosphoethanolamine | intracellular | 2.3.1.121 | Smlt3218 | -
MNXR17268_i: R07384 | H(+) + 1-(alk-1-enyl)-2-acyl-sn-glycero-3-phosphoethanolamine + CMP <=> 1-O-(alk-1-enyl)-2-O-acylglycerol + CDP-ethanolamine(1-) | intracellular | 2.7.8.1 | Smlt1755 | -